One subsystem of ReconX (opencobra/cobratoolbox), a genome-scale metabolic model of an organism or community that the file does not name: 19 reactions and 8 genes.

1. Beta oxidation of long chain fatty acid, EC 2.3.1.16, 1.1.1.35, 1.1.1.211, 1.3.3.6, 4.2.1.17, 4.2.1.74
   3 NAD+ + 3 CoA + 3 dioxygen + 3 H2O + nervonyl coenzyme A -> 3 H+ + 3 NADH + 3 Acetyl-CoA + 3 hydrogen peroxide + Octadecenoyl-CoA (n-C18:1CoA)  (peroxisome)
   Genes: '(3295.1 and 30.1 and 51.2) or (51.1 and 30.1 and 1962.1) or (51.1 and 3295.1 and 30.1) or (30.1 and 51.2 and 1962.1)'
   Note: peroxisomal (very long chain FA) - in peroxisome, no fad, 1ste set of beta-ox is by acyl-coa oxidase (passes electrons directly to o2 -> h2o2) c24:1 -> c18:1 - 3 rounds beta-ox 4 step FAO lumped also includes EC 1.1.1.35, 1.1.1.211, 1.3.3.6, 4.2.1.17, 4.2.1.74 NJ

2. Beta oxidation of long chain fatty acid, EC 2.3.1.16, 1.1.1.35, 1.1.1.211, 1.3.3.6, 4.2.1.17, 4.2.1.74
   NAD+ + CoA + dioxygen + H2O + tetracosatetraenoyl coenzyme A -> H+ + NADH + Acetyl-CoA + hydrogen peroxide + adrenyl coenzyme A  (peroxisome)
   Genes: '(51.1 and 3295.1 and 30.1) or (51.1 and 30.1 and 1962.1) or (30.1 and 51.2 and 1962.1) or (3295.1 and 30.1 and 51.2)'
   Note: _1 round beta ox - - in peroxisome, no fad, 1ste set of beta-ox is by acyl-coa oxidase (passes electrons directly to o2 -> h2o2) peroxisomal (very long chain FA) c24:4,n-6 -> c22:4, n-6 - final '6' in abbreviation indicates omega6 FA 4 step FAO lumped for 2 rounds  also includes EC 1.1.1.35, 1.1.1.211, 1.3.3.6, 4.2.1.17, 4.2.1.74 NJ

3. Beta oxidation of long chain fatty acid, EC 2.3.1.16, 1.1.1.35, 1.1.1.211, 1.3.3.6, 4.2.1.17, 4.2.1.74
   NAD+ + CoA + dioxygen + H2O + adrenyl coenzyme A -> H+ + NADH + Acetyl-CoA + hydrogen peroxide + C20:4-CoA  (peroxisome)
   Genes: '(3295.1 and 30.1 and 51.2) or (51.1 and 30.1 and 1962.1) or (30.1 and 51.2 and 1962.1) or (51.1 and 3295.1 and 30.1)'
   Note: _1 round beta ox - in peroxisome, no fad, 1ste set of beta-ox is by acyl-coa oxidase (passes electrons directly to o2 -> h2o2) peroxisomal (very long chain FA) c22:4,n-6 -> c20:4, n-6 - final '6' in abbreviation indicates omega6 FA 4 step FAO lumped for 2 rounds  also includes EC 1.1.1.35, 1.1.1.211, 1.3.3.6, 4.2.1.17, 4.2.1.74 NJ

4. Beta oxidation of long chain fatty acid, EC 1.3.99.3, 1.1.1.35, 1.1.1.211, 1.3.3.6, 4.2.1.17, 4.2.1.74
   NAD+ + CoA + dioxygen + H2O + tetracosapentaenoyl coenzyme A, n-3 -> H+ + NADH + Acetyl-CoA + hydrogen peroxide + clupanodonyl CoA  (peroxisome)
   Genes: '(3295.1 and 30.1 and 51.2) or (30.1 and 51.2 and 1962.1) or (51.1 and 30.1 and 1962.1) or (51.1 and 3295.1 and 30.1)'
   Note: - in peroxisome, no fad, 1ste set of beta-ox is by acyl-coa oxidase (passes electrons directly to o2 -> h2o2) confusing name, sorry - accounting for omega3 vs omega6 FA peroxisomal (very long chain FA) c24:5,n-3 -> c22:5, n-3 4 step FAO lumped also includes EC 1.1.1.35, 1.1.1.211, 1.3.3.6, 4.2.1.17, 4.2.1.74 NJ

5. Beta oxidation of long chain fatty acid, EC 1.3.99.3, 1.1.1.35, 1.1.1.211, 1.3.3.6, 4.2.1.17, 4.2.1.74
   NAD+ + CoA + dioxygen + H2O + tetracosapentaenoyl coenzyme A, n-6 -> H+ + NADH + Acetyl-CoA + hydrogen peroxide + docosa-4,7,10,13,16-pentaenoyl coenzyme A  (peroxisome)
   Genes: '(3295.1 and 30.1 and 51.2) or (51.1 and 3295.1 and 30.1) or (30.1 and 51.2 and 1962.1) or (51.1 and 30.1 and 1962.1)'
   Note: peroxisomal (very long chain FA) - - in peroxisome, no fad, 1ste set of beta-ox is by acyl-coa oxidase (passes electrons directly to o2 -> h2o2) c24:5,n-6 -> c22:5, n-6 4 step FAO lumped also includes EC 1.1.1.35, 1.1.1.211, 1.3.3.6, 4.2.1.17, 4.2.1.74 NJ

6. Beta oxidation of long chain fatty acid, EC 1.3.99.3, 1.1.1.35, 1.1.1.211, 1.3.3.6, 4.2.1.17, 4.2.1.74
   2 NAD+ + 2 CoA + 2 H2O + docosa-4,7,10,13,16-pentaenoyl coenzyme A -> 2 H+ + 2 NADH + 2 Acetyl-CoA + gamma-linolenoyl-CoA  (peroxisome)
   Genes: '(3295.1 and 30.1 and 51.2) or (51.1 and 30.1 and 1962.1) or (51.1 and 3295.1 and 30.1) or (30.1 and 51.2 and 1962.1)'
   Note: _2 rounds of beta-ox, plus a loss of 2 degrees of desatuartion, so no fad is oxidized - in peroxisome, no fad, 1ste set of beta-ox is by acyl-coa oxidase (passes electrons directly to o2 -> h2o2) peroxisomal (very long chain FA) c22:5,n-6 -> c18:3, n-6 - final '6' in abbreviation indicates omega6 FA 4 step FAO lumped for 2 rounds  also includes EC 1.1.1.35, 1.1.1.211, 1.3.3.6, 4.2.1.17, 4.2.1.74 NJ

7. Beta oxidation of long chain fatty acid, EC 2.3.1.16, 1.1.1.35, 1.1.1.211, 1.3.3.6, 4.2.1.17, 4.2.1.74
   5 NAD+ + 5 CoA + 2 dioxygen + 5 H2O + gamma-linolenoyl-CoA -> 5 H+ + 5 NADH + 5 Acetyl-CoA + Octanoyl-CoA (n-C8:0CoA) + 2 hydrogen peroxide  (peroxisome)
   Genes: '(3295.1 and 30.1 and 51.2) or (30.1 and 51.2 and 1962.1) or (51.1 and 3295.1 and 30.1) or (51.1 and 30.1 and 1962.1)'
   Note: _5 rounds of beta ox, 3 degrees loss of saturation -> only 2 fad oxidized to fadh2 - in peroxisome, no fad, 1ste set of beta-ox is by acyl-coa oxidase (passes electrons directly to o2 -> h2o2) peroxisomal (very long chain FA) c18:3,n-6 -> c8:0, 4 step FAO lumped for 2 rounds  also includes EC 1.1.1.35, 1.1.1.211, 1.3.3.6, 4.2.1.17, 4.2.1.74 NJ

8. Beta oxidation of long chain fatty acid, EC 1.3.99.3, 1.1.1.35, 1.1.1.211, 1.3.3.6, 4.2.1.17, 4.2.1.74
   NAD+ + CoA + dioxygen + H2O + docosa-4,7,10,13,16-pentaenoyl coenzyme A -> H+ + NADH + Acetyl-CoA + hydrogen peroxide + timnodonyl coenzyme A  (peroxisome)
   Genes: '(51.1 and 3295.1 and 30.1) or (30.1 and 51.2 and 1962.1) or (51.1 and 30.1 and 1962.1) or (3295.1 and 30.1 and 51.2)'
   Note: _1 round beta ox - in peroxisome, no fad, 1ste set of beta-ox is by acyl-coa oxidase (passes electrons directly to o2 -> h2o2) peroxisomal (very long chain FA) c22:5,n-3 -> c20:5, n-3 - final '3' in abbreviation indicates omega3 FA 4 step FAO lumped for 2 rounds  also includes EC 1.1.1.35, 1.1.1.211, 1.3.3.6, 4.2.1.17, 4.2.1.74 NJ

9. Beta oxidation of long chain fatty acid, EC 2.3.1.16, 1.1.1.35, 1.1.1.211, 1.3.3.6, 4.2.1.17, 4.2.1.74
   NAD+ + CoA + H2O + timnodonyl coenzyme A -> H+ + NADH + Acetyl-CoA + stearidonyl coenzyme A  (peroxisome)
   Genes: '(30.1 and 51.2 and 1962.1) or (51.1 and 3295.1 and 30.1) or (51.1 and 30.1 and 1962.1) or (3295.1 and 30.1 and 51.2)'
   Note: _1 round beta ox, 1 degree loss of sat -> no fad oxidation - in peroxisome, no fad, 1ste set of beta-ox is by acyl-coa oxidase (passes electrons directly to o2 -> h2o2) peroxisomal (very long chain FA) c20:5,n-3 -> c18:4, n-3 - final '3' in abbreviation indicates omega3 FA 4 step FAO lumped for 2 rounds  also includes EC 1.1.1.35, 1.1.1.211, 1.3.3.6, 4.2.1.17, 4.2.1.74 NJ

10. Beta oxidation of long chain fatty acid, EC 2.3.1.16, 1.1.1.35, 1.1.1.211, 1.3.3.6, 4.2.1.17, 4.2.1.74
   5 NAD+ + 5 CoA + dioxygen + 5 H2O + stearidonyl coenzyme A -> 5 H+ + 5 NADH + 5 Acetyl-CoA + Octanoyl-CoA (n-C8:0CoA) + hydrogen peroxide  (peroxisome)
   Genes: '(51.1 and 3295.1 and 30.1) or (30.1 and 51.2 and 1962.1) or (51.1 and 30.1 and 1962.1) or (3295.1 and 30.1 and 51.2)'
   Note: _5 rounds of beta ox, 4 degrees loss of saturation -> only 1 fad oxidized to fadh2 - in peroxisome, no fad, 1ste set of beta-ox is by acyl-coa oxidase (passes electrons directly to o2 -> h2o2) peroxisomal (very long chain FA) c18:4,n-6 -> c8:0, 4 step FAO lumped for 2 rounds  also includes EC 1.1.1.35, 1.1.1.211, 1.3.3.6, 4.2.1.17, 4.2.1.74 NJ

11. Beta oxidation of long chain fatty acid, EC 1.3.99.3, 1.1.1.211, 1.3.3.6, 4.2.1.17, 4.2.1.74
   NAD+ + CoA + dioxygen + H2O + tetracosahexaenoyl coenzyme A -> H+ + NADH + Acetyl-CoA + hydrogen peroxide + cervonyl coenzyme A  (peroxisome)
   Genes: '(3295.1 and 30.1 and 51.2) or (51.1 and 3295.1 and 30.1) or (30.1 and 51.2 and 1962.1) or (51.1 and 30.1 and 1962.1)'
   Note: peroxisomal (very long chain FA) - - in peroxisome, no fad, 1ste set of beta-ox is by acyl-coa oxidase (passes electrons directly to o2 -> h2o2) c24:6 -> c22:6 4 step FAO lumped also includes EC 1.1.1.35, 1.1.1.211, 1.3.3.6, 4.2.1.17, 4.2.1.74 NJ

12. Beta oxidation of long chain fatty acid, EC 2.3.1.16, 1.1.1.35, 1.1.1.211, 1.3.3.6, 4.2.1.17, 4.2.1.74
   NAD+ + CoA + H2O + cervonyl coenzyme A -> H+ + NADH + Acetyl-CoA + timnodonyl coenzyme A  (peroxisome)
   Genes: '(3295.1 and 30.1 and 51.2) or (51.1 and 3295.1 and 30.1) or (30.1 and 51.2 and 1962.1) or (51.1 and 30.1 and 1962.1)'
   Note: _1 round of beta-oxidation, loses degree of desat, so no fad - in peroxisome, no fad, 1ste set of beta-ox is by acyl-coa oxidase (passes electrons directly to o2 -> h2o2) peroxisomal (very long chain FA) c22:6,n-3 -> c20:5, n-3 4 step FAO lumped also includes EC 1.1.1.35, 1.1.1.211, 1.3.3.6, 4.2.1.17, 4.2.1.74 NJ

13. Beta oxidation of long chain fatty acid, EC 1.3.99.3, 1.1.1.35, 1.1.1.211, 1.3.3.6, 4.2.1.17, 4.2.1.74
   NAD+ + CoA + dioxygen + H2O + Hexacosanoyl-CoA (n-C26:0CoA) -> H+ + NADH + Acetyl-CoA + hydrogen peroxide + lignocericyl coenzyme A  (peroxisome)
   Genes: '(3295.1 and 30.1 and 51.2) or (51.1 and 30.1 and 1962.1) or (51.1 and 3295.1 and 30.1) or (30.1 and 51.2 and 1962.1)'
   Note: peroxisomal (very long chain FA) - in peroxisome, no fad, 1ste set of beta-ox is by acyl-coa oxidase (passes electrons directly to o2 -> h2o2) c26:0 -> c24:0 4 step FAO lumped also includes EC 1.1.1.35, 1.1.1.211, 1.3.3.6, 4.2.1.17, 4.2.1.74 -> into pmtcoa NJ

14. Beta oxidation of long chain fatty acid, EC 1.3.99.3, 1.1.1.35, 1.1.1.211, 1.3.3.6, 4.2.1.17, 4.2.1.74
   2 NAD+ + 2 CoA + 2 dioxygen + 2 H2O + lignocericyl coenzyme A -> 2 H+ + 2 NADH + 2 Acetyl-CoA + 2 hydrogen peroxide + arachidyl coenzyme A  (peroxisome)
   Genes: '(51.1 and 3295.1 and 30.1) or (30.1 and 51.2 and 1962.1) or (51.1 and 30.1 and 1962.1) or (3295.1 and 30.1 and 51.2)'
   Note: peroxisomal (very long chain FA) - in peroxisome, no fad, 1ste set of beta-ox is by acyl-coa oxidase (passes electrons directly to o2 -> h2o2) c24:0 -> c20:0 4 step FAO lumped for 2 rounds  also includes EC 1.1.1.35, 1.1.1.211, 1.3.3.6, 4.2.1.17, 4.2.1.74 NJ

15. Beta oxidation of long chain fatty acid, EC 1.3.99.3, 1.1.1.35, 1.1.1.211, 1.3.3.6, 4.2.1.17, 4.2.1.74
   NAD+ + CoA + dioxygen + H2O + arachidyl coenzyme A -> H+ + NADH + Acetyl-CoA + hydrogen peroxide + Stearoyl-CoA (n-C18:0CoA)  (peroxisome)
   Genes: '(3295.1 and 30.1 and 51.2) or (51.1 and 30.1 and 1962.1) or (51.1 and 3295.1 and 30.1) or (30.1 and 51.2 and 1962.1)'
   Note: peroxisomal (very long chain FA) - in peroxisome, no fad, 1ste set of beta-ox is by acyl-coa oxidase (passes electrons directly to o2 -> h2o2) c20:0 -> c18:0 4 step FAO lumped also includes EC 1.1.1.35, 1.1.1.211, 1.3.3.6, 4.2.1.17, 4.2.1.74 NJ

16. Beta oxidation of long chain fatty acid, EC 2.3.1.16
   NAD+ + CoA + dioxygen + H2O + Stearoyl-CoA (n-C18:0CoA) -> H+ + NADH + Acetyl-CoA + Palmitoyl-CoA (n-C16:0CoA) + hydrogen peroxide  (peroxisome)
   Genes: '(51.1 and 3295.1 and 30.1) or (51.1 and 30.1 and 1962.1) or (30.1 and 51.2 and 1962.1) or (3295.1 and 30.1 and 51.2)'
   Note: - in peroxisome, no fad, 1ste set of beta-ox is by acyl-coa oxidase (passes electrons directly to o2 -> h2o2) NJ

17. Beta oxidation of long chain fatty acid, EC 2.3.1.16, 1.1.1.35, 1.1.1.211, 1.3.3.6, 4.2.1.17, 4.2.1.74
   4 NAD+ + 4 CoA + Palmitoyl-CoA (n-C16:0CoA) + 4 dioxygen + 4 H2O -> 4 H+ + 4 NADH + 4 Acetyl-CoA + Octanoyl-CoA (n-C8:0CoA) + 4 hydrogen peroxide  (peroxisome)
   Genes: '(51.1 and 3295.1 and 30.1) or (51.1 and 30.1 and 1962.1) or (30.1 and 51.2 and 1962.1) or (3295.1 and 30.1 and 51.2)'
   Note: _4 rounds of beta ox - in peroxisome, no fad, 1ste set of beta-ox is by acyl-coa oxidase (passes electrons directly to o2 -> h2o2) c16:0 -> c8:0, 4 step FAO lumped for 2 rounds  also includes EC 1.1.1.35, 1.1.1.211, 1.3.3.6, 4.2.1.17, 4.2.1.74 NJ

18. Peroxisomal lumped long chain fatty acid oxidation
   3 NAD+ + 3 CoA + 2 dioxygen + 3 H2O + pristanoyl coa -> 3 H+ + 3 NADH + Acetyl-CoA + 2 hydrogen peroxide + 4,8 dimethylnonanoyl-CoA + 2 Propanoyl-CoA  (peroxisome)
   Genes: '(3295.1 and 8310.1 and 30.1 and 1962.1)'
   Evidence: PMID 11591435, 12814641, 15599942, 1679347, 7487879, 8188243
   Note: lumped peroxisomal alpha and beta oxidation pristanoyl-CoA -> 4,8 diemthylnonanoyl-CoA (result of compound not known) stoichiometry for O2 is questionable at present no fad in peroxisome - 1st step of beta ox is acyl-co oxidase (not reductase) NJ

19. Phytanoyl-CoA dioxygenase, peroxisomal, EC 1.14.11.18
   dioxygen + 2-oxoglutarate(2-) + phytanyl coa -> CO2 + 2-Hydroxyphytanoyl-CoA + succinate(2-)  (peroxisome)
   Genes: '5264.1'
   Evidence: PMID 8954107, 9326940

Subsystem: Fatty acid oxidation, peroxisome